4. Nucleotide metabolism in an organism or community that the file does not name (part 5 of 11)
Subsystem of Model Exported from COBRA Toolbox (lzh0321/dMORP-different-pH), a genome-scale metabolic model of an organism or community that the file does not name. It holds 1529 reactions and 554 genes.

530. (S)-3-hydroxybutanoyl-CoA hydro-lyase (R0196)
   Crotonoyl-CoA [cytoplasm] + H2O [cytoplasm] + 0.407705 prot-A0A8B4BUK0 [unknownCompartment3] → (S)-3-Hydroxybutanoyl-CoA [cytoplasm]
   Genes: SAMN02745208_01776

531. 3-HYDROXYBUTYRYL-COA-DEHYDROGENASE-RXN (R0673_EXP_2)
   Acetoacetyl-CoA [cytoplasm] + H+ [cytoplasm] + NADPH [cytoplasm] + 0.729549 prot-A0A8B4BV79 [unknownCompartment3] → (S)-3-Hydroxybutanoyl-CoA [cytoplasm] + NADP [cytoplasm]
   Genes: SAMN02745208_01977

532. (S)-3-Hydroxybutanoyl-CoA:NADP+ oxidoreductase (reversible) (R0734_REV)
   Acetoacetyl-CoA [cytoplasm] + H+ [cytoplasm] + NADPH [cytoplasm] + 0.142493 prot-A0A8B4BW45 [unknownCompartment3] → 3-Hydroxybutanoyl-CoA [cytoplasm] + NADP [cytoplasm]
   Genes: SAMN02745208_02428

533. (S)-3-Hydroxybutanoyl-CoA:NADP+ oxidoreductase (R0734)
   3-Hydroxybutanoyl-CoA [cytoplasm] + NADP [cytoplasm] + 0.320645 prot-A0A8B4BW45 [unknownCompartment3] → Acetoacetyl-CoA [cytoplasm] + H+ [cytoplasm] + NADPH [cytoplasm]
   Genes: SAMN02745208_02428

534. Acetyl-CoA:L-2,3,4,5-tetrahydrodipicolinate N2-acetyltransferase (R0438)
   Acetyl-CoA [cytoplasm] + H2O [cytoplasm] + tetrahydrodipicolinate [cytoplasm] + 0.0225487 prot-A0A8B4BRE0 [unknownCompartment3] → CoA [cytoplasm] + L-2-Acetamido-6-oxopimelate [cytoplasm]
   Genes: SAMN02745208_00434

535. Acetyl-CoA:L-2,3,4,5-tetrahydrodipicolinate N2-acetyltransferase (reversible) (R0438_REV)
   CoA [cytoplasm] + L-2-Acetamido-6-oxopimelate [cytoplasm] + 0.0172202 prot-A0A8B4BRE0 [unknownCompartment3] → Acetyl-CoA [cytoplasm] + H2O [cytoplasm] + tetrahydrodipicolinate [cytoplasm]
   Genes: SAMN02745208_00434

536. maltose O-acetyltransferase (R0656)
   Acetyl-CoA [cytoplasm] + Maltose [cytoplasm] + 3.76819 prot-A0A8B4BV00 [unknownCompartment3] → Acetyl-maltose [cytoplasm] + CoA [cytoplasm]
   Genes: SAMN02745208_01954

537. homoserine O-acetyltransferase (R0668)
   Acetyl-CoA [cytoplasm] + L-Homoserine [cytoplasm] + 0.0802983 prot-A0A8B4BVW6 [unknownCompartment3] → CoA [cytoplasm] + O-Acetyl-L-homoserine [cytoplasm]
   Genes: SAMN02745208_01499

538. homoserine O-acetyltransferase (reversible) (R0668_REV)
   CoA [cytoplasm] + O-Acetyl-L-homoserine [cytoplasm] + 0.316013 prot-A0A8B4BVW6 [unknownCompartment3] → Acetyl-CoA [cytoplasm] + L-Homoserine [cytoplasm]
   Genes: SAMN02745208_01499

539. carboxybiotin-carboxyl-carrier-protein:acetyl-CoA carboxytransferase (R0714)
   Acetyl-CoA [cytoplasm] + Carboxybiotin-carboxyl-carrier-protein [cytoplasm] + H+ [cytoplasm] + 0.238924 prot-A0A8B4BQA5 [unknownCompartment3] + 0.213325 prot-A0A8B4BT01 [unknownCompartment3] → Biotin-carboxyl-carrier-protein [cytoplasm] + Malonyl-CoA [cytoplasm]
   Genes: SAMN02745208_00149 and SAMN02745208_00150

540. biotin carboxylase (R0713)
   ATP [cytoplasm] + Biotin-carboxyl-carrier-protein [cytoplasm] + H2CO3 [cytoplasm] + 11.1714 prot-A0A8B4BWZ9 [unknownCompartment3] → ADP [cytoplasm] + Carboxybiotin-carboxyl-carrier-protein [cytoplasm] + H+ [cytoplasm] + Phosphate [cytoplasm]
   Genes: SAMN02745208_01529

541. 3-methylcrotonyl-CoA:acetyl-CoA C-acyltransferase (reversible) (R0789_REV_EXP_1)
   3-Methylcrotonyl-CoA [cytoplasm] + Acetyl-CoA [cytoplasm] + 8.09722 prot-A0A8B4BX50 [unknownCompartment3] → 5-Methyl-3-oxo-4-hexenoyl-CoA [cytoplasm] + CoA [cytoplasm]
   Genes: SAMN02745208_01581

542. 3-hydroxy-5-methylhex-4-enoyl-CoA:NAD+ oxidoreductase (reversible) (R0757_REV_EXP_1)
   5-Methyl-3-oxo-4-hexenoyl-CoA [cytoplasm] + H+ [cytoplasm] + NADH [cytoplasm] + 0.0173377 prot-A0A8B4BW45 [unknownCompartment3] → 3-Hydroxy-5-methylhex-4-enoyl-CoA [cytoplasm] + NAD [cytoplasm]
   Genes: SAMN02745208_02428

543. 3-hydroxy-5-methylhex-4-enoyl-CoA:NAD+ oxidoreductase (R0757_EXP_1)
   3-Hydroxy-5-methylhex-4-enoyl-CoA [cytoplasm] + NAD [cytoplasm] + 0.000194335 prot-A0A8B4BW45 [unknownCompartment3] → 5-Methyl-3-oxo-4-hexenoyl-CoA [cytoplasm] + H+ [cytoplasm] + NADH [cytoplasm]
   Genes: SAMN02745208_02428

544. 3-hydroxy-5-methylhex-4-enoyl-CoA:NAD+ oxidoreductase (reversible) (R0757_REV_EXP_2)
   5-Methyl-3-oxo-4-hexenoyl-CoA [cytoplasm] + H+ [cytoplasm] + NADH [cytoplasm] + 0.0475272 prot-A0A8B4BV79 [unknownCompartment3] → 3-Hydroxy-5-methylhex-4-enoyl-CoA [cytoplasm] + NAD [cytoplasm]
   Genes: SAMN02745208_01977

545. 3-hydroxy-5-methylhex-4-enoyl-CoA:NAD+ oxidoreductase (R0757_EXP_2)
   3-Hydroxy-5-methylhex-4-enoyl-CoA [cytoplasm] + NAD [cytoplasm] + 0.000532723 prot-A0A8B4BV79 [unknownCompartment3] → 5-Methyl-3-oxo-4-hexenoyl-CoA [cytoplasm] + H+ [cytoplasm] + NADH [cytoplasm]
   Genes: SAMN02745208_01977

546. 3-methylcrotonyl-CoA:acetyl-CoA C-acyltransferase (R0789_EXP_1)
   5-Methyl-3-oxo-4-hexenoyl-CoA [cytoplasm] + CoA [cytoplasm] + 0.765953 prot-A0A8B4BX50 [unknownCompartment3] → 3-Methylcrotonyl-CoA [cytoplasm] + Acetyl-CoA [cytoplasm]
   Genes: SAMN02745208_01581

547. 3-Methylbutanoyl-CoA:(acceptor) 2,3-oxidoreductase (R0413)
   3-Methylcrotonyl-CoA [cytoplasm] + FADH2 [cytoplasm] + 0.46115 prot-A0A8B4BSC7 [unknownCompartment3] → FAD [cytoplasm] + Isovaleryl-CoA [cytoplasm]
   Genes: SAMN02745208_00950

548. 3-hydroxyisovaleryl-CoA hydro-lyase (R0788)
   3-Methylcrotonyl-CoA [cytoplasm] + ATP [cytoplasm] + H2CO3 [cytoplasm] + 0.00242471 prot-A0A8B4BWZ9 [unknownCompartment3] → 3-Methylglutaconyl-CoA [cytoplasm] + ADP [cytoplasm] + Phosphate [cytoplasm]
   Genes: SAMN02745208_01529

549. (S)-3-Hydroxy-3-methylglutaryl-CoA hydro-lyase (reversible) (R0406_REV)
   3-Methylglutaconyl-CoA [cytoplasm] + H2O [cytoplasm] + 0.155287 prot_standard [unknownCompartment3] → HMG-CoA [cytoplasm]

550. (S)-3-Hydroxy-3-methylglutaryl-CoA hydro-lyase (R0406)
   HMG-CoA [cytoplasm] + 0.155287 prot_standard [unknownCompartment3] → 3-Methylglutaconyl-CoA [cytoplasm] + H2O [cytoplasm]

551. 3-hydroxyisovaleryl-CoA hydro-lyase (reversible) (R0788_REV)
   3-Methylglutaconyl-CoA [cytoplasm] + ADP [cytoplasm] + Phosphate [cytoplasm] + 0.00242471 prot-A0A8B4BWZ9 [unknownCompartment3] → 3-Methylcrotonyl-CoA [cytoplasm] + ATP [cytoplasm] + H2CO3 [cytoplasm]
   Genes: SAMN02745208_01529

552. 3-methylcrotonyl-CoA:acetyl-CoA C-acyltransferase (reversible) (R0789_REV_EXP_2)
   3-Methylcrotonyl-CoA [cytoplasm] + Acetyl-CoA [cytoplasm] + 8.17619 prot-A0A8B4BYB3 [unknownCompartment3] → 5-Methyl-3-oxo-4-hexenoyl-CoA [cytoplasm] + CoA [cytoplasm]
   Genes: SAMN02745208_01978

553. 3-methylcrotonyl-CoA:acetyl-CoA C-acyltransferase (R0789_EXP_2)
   5-Methyl-3-oxo-4-hexenoyl-CoA [cytoplasm] + CoA [cytoplasm] + 0.773423 prot-A0A8B4BYB3 [unknownCompartment3] → 3-Methylcrotonyl-CoA [cytoplasm] + Acetyl-CoA [cytoplasm]
   Genes: SAMN02745208_01978

554. Carbonic acid hydro-lyase (R0142)
   H2CO3 [cytoplasm] + 4.78829e-05 prot-A0A8B4BV40 [unknownCompartment3] → CO2 [cytoplasm] + H2O [cytoplasm]
   Genes: SAMN02745208_01925

555. Carbon-dioxide:L-glutamine amido-ligase (ADP-forming, (R0359_EXP_1)
   2 ATP [cytoplasm] + H2CO3 [cytoplasm] + H2O [cytoplasm] + L-Glutamine [cytoplasm] + 0.00406892 prot-A0A8B4BSM1 [unknownCompartment3] + 0.0122528 prot-A0A8B4BT99 [unknownCompartment3] → 2 ADP [cytoplasm] + Carbamoylphosphate [cytoplasm] + L-Glutamate [cytoplasm] + Phosphate [cytoplasm]
   Genes: SAMN02745208_00253 and SAMN02745208_00254

556. L-Isoleucine:2-oxoglutarate aminotransferase (reversible) (R0408_REV)
   3MOP [cytoplasm] + L-Glutamate [cytoplasm] + 0.0103217 prot-A0A8B4BUZ6 [unknownCompartment3] → 2-Oxoglutarate [cytoplasm] + L-Isoleucine [cytoplasm]
   Genes: SAMN02745208_02032

557. L-Leucine:2-oxoglutarate aminotransferase (R0400)
   2-Oxoglutarate [cytoplasm] + L-Leucine [cytoplasm] + 0.0123562 prot-A0A8B4BUZ6 [unknownCompartment3] → 4MOP [cytoplasm] + L-Glutamate [cytoplasm]
   Genes: SAMN02745208_02032

558. Acetyl-L,L-diaminopimelate aminotransferase (reversible) (R0439_REV)
   L-2-Acetamido-6-oxopimelate [cytoplasm] + L-Glutamate [cytoplasm] + 0.0448114 prot-A0A8B4BRH5 [unknownCompartment3] → 2-Oxoglutarate [cytoplasm] + N-acetyl-LL-2-6-diaminopimelate [cytoplasm]
   Genes: SAMN02745208_00446

559. L-Isoleucine:2-oxoglutarate aminotransferase (R0408)
   2-Oxoglutarate [cytoplasm] + L-Isoleucine [cytoplasm] + 0.0103217 prot-A0A8B4BUZ6 [unknownCompartment3] → 3MOP [cytoplasm] + L-Glutamate [cytoplasm]
   Genes: SAMN02745208_02032

560. L-Isoleucine:NAD+ oxidoreductase(deaminating) (reversible) (R0407_REV)
   3MOP [cytoplasm] + H+ [cytoplasm] + NADH [cytoplasm] + NH3 [cytoplasm] + 0.03988 prot-A0A8B4BVY9 [unknownCompartment3] → H2O [cytoplasm] + L-Isoleucine [cytoplasm] + NAD [cytoplasm]
   Genes: SAMN02745208_01512

561. L-Isoleucine:NAD+ oxidoreductase(deaminating) (R0407)
   H2O [cytoplasm] + L-Isoleucine [cytoplasm] + NAD [cytoplasm] + 0.03988 prot-A0A8B4BVY9 [unknownCompartment3] → 3MOP [cytoplasm] + H+ [cytoplasm] + NADH [cytoplasm] + NH3 [cytoplasm]
   Genes: SAMN02745208_01512

562. ATP:L-glutamate 5-phosphotransferase (R0442)
   ATP [cytoplasm] + L-Glutamate [cytoplasm] + 4.84875 prot-A0A8B4BXX9 [unknownCompartment3] → ADP [cytoplasm] + L-Glutamyl-5-phosphate [cytoplasm]
   Genes: SAMN02745208_02260

563. L-Glutamate-5-semialdehyde:NADP+ 5-oxidoreductase (phosphorylationg) (R0452)
   H+ [cytoplasm] + L-Glutamyl-5-phosphate [cytoplasm] + NADPH [cytoplasm] + 0.1645 prot-A0A8B4BWS1 [unknownCompartment3] → L-Glutamate5-semialdehyde [cytoplasm] + NADP [cytoplasm] + Phosphate [cytoplasm]
   Genes: SAMN02745208_02379

564. L-Glutamate 5-semialdehyde:NAD+ oxidoreductase (R0443)
   H2O [cytoplasm] + L-Glutamate5-semialdehyde [cytoplasm] + NAD [cytoplasm] + 3.79997 prot-A0A8B4BPL1 [unknownCompartment3] → H+ [cytoplasm] + L-Glutamate [cytoplasm] + NADH [cytoplasm]
   Genes: SAMN02745208_00182

565. L-Ornithine:2-oxo-acid aminotransferase (reversible) (R0444_REV)
   L-Glutamate5-semialdehyde [cytoplasm] + L-Glutamate [cytoplasm] + 2.86932 prot-A0A8B4BY58 [unknownCompartment3] → 2-Oxoglutarate [cytoplasm] + Ornithine [cytoplasm]
   Genes: SAMN02745208_02372

566. Acetyl-L,L-diaminopimelate aminotransferase (R0439)
   2-Oxoglutarate [cytoplasm] + N-acetyl-LL-2-6-diaminopimelate [cytoplasm] + 0.0665363 prot-A0A8B4BRH5 [unknownCompartment3] → L-2-Acetamido-6-oxopimelate [cytoplasm] + L-Glutamate [cytoplasm]
   Genes: SAMN02745208_00446

567. putrescine:2-oxoglutarate aminotransferase (reversible) (R0446_REV)
   4-Aminobutanal [cytoplasm] + L-Glutamate [cytoplasm] + 4.07387 prot-A0A8B4BPQ5 [unknownCompartment3] → 2-Oxoglutarate [cytoplasm] + Putrescine [cytoplasm]
   Genes: SAMN02745208_00255

568. L-Ornithine:2-oxo-acid aminotransferase (R0444)
   2-Oxoglutarate [cytoplasm] + Ornithine [cytoplasm] + 370.512 prot-A0A8B4BY58 [unknownCompartment3] → L-Glutamate5-semialdehyde [cytoplasm] + L-Glutamate [cytoplasm]
   Genes: SAMN02745208_02372

569. R0453
   L-Glutamate5-semialdehyde [cytoplasm] + 0.155287 prot_standard [unknownCompartment3] → 1-Pyrroline-5-carboxylate [cytoplasm] + H2O [cytoplasm]

570. L-1-Pyrroline-5-carboxylate:NAD+ oxidoreductase (R0360)
   1-Pyrroline-5-carboxylate [cytoplasm] + 2 H2O [cytoplasm] + NAD [cytoplasm] + 0.6335 prot-A0A8B4BPL1 [unknownCompartment3] → H+ [cytoplasm] + L-Glutamate [cytoplasm] + NADH [cytoplasm]
   Genes: SAMN02745208_00182

571. 4-Hydroxy-L-glutamate:2-oxoglutarate aminotransferase (reversible) (R0450_REV_EXP_1)
   4-Hydroxy-2-oxoglutarate [cytoplasm] + L-Glutamate [cytoplasm] + 0.0179979 prot-A0A8B4BZL2 [unknownCompartment3] → 2-Oxoglutarate [cytoplasm] + 4-Hydroxy-L-glutamate [cytoplasm]
   Genes: SAMN02745208_02424

572. putrescine:2-oxoglutarate aminotransferase (R0446)
   2-Oxoglutarate [cytoplasm] + Putrescine [cytoplasm] + 7.05865 prot-A0A8B4BPQ5 [unknownCompartment3] → 4-Aminobutanal [cytoplasm] + L-Glutamate [cytoplasm]
   Genes: SAMN02745208_00255

573. 4-aminobutanal:NAD+ 1-oxidoreductase (R0449)
   4-Aminobutanal [cytoplasm] + H2O [cytoplasm] + NAD [cytoplasm] + 0.0608854 prot-A0A8B4BWS1 [unknownCompartment3] → GABA [cytoplasm] + H+ [cytoplasm] + NADH [cytoplasm]
   Genes: SAMN02745208_02379

574. RXN-14209 (R0674)
   4-Aminobutanal [cytoplasm] + H2O [cytoplasm] + NADP [cytoplasm] + 0.104009 prot-A0A8B4BTY1 [unknownCompartment3] → GABA [cytoplasm] + H+ [cytoplasm] + NADPH [cytoplasm]
   Genes: SAMN02745208_00509

575. 4-Hydroxy-L-glutamate:2-oxoglutarate aminotransferase (reversible) (R0450_REV_EXP_2)
   4-Hydroxy-2-oxoglutarate [cytoplasm] + L-Glutamate [cytoplasm] + 0.0178147 prot-A0A8B4BQM8 [unknownCompartment3] → 2-Oxoglutarate [cytoplasm] + 4-Hydroxy-L-glutamate [cytoplasm]
   Genes: SAMN02745208_00304

576. 4-Hydroxy-L-glutamate:2-oxoglutarate aminotransferase (R0450_EXP_1)
   2-Oxoglutarate [cytoplasm] + 4-Hydroxy-L-glutamate [cytoplasm] + 0.0374491 prot-A0A8B4BZL2 [unknownCompartment3] → 4-Hydroxy-2-oxoglutarate [cytoplasm] + L-Glutamate [cytoplasm]
   Genes: SAMN02745208_02424

577. 4-Hydroxy-2-oxoglutarate glyoxylate-lyase (R0110)
   4-Hydroxy-2-oxoglutarate [cytoplasm] + 0.292375 prot-A0A8B4BVD2 [unknownCompartment3] → Glyoxylate [cytoplasm] + Pyruvate [cytoplasm]
   Genes: SAMN02745208_02108

578. 4-Hydroxy-2-oxoglutarate glyoxylate-lyase (reversible) (R0110_REV)
   Glyoxylate [cytoplasm] + Pyruvate [cytoplasm] + 0.0445841 prot-A0A8B4BVD2 [unknownCompartment3] → 4-Hydroxy-2-oxoglutarate [cytoplasm]
   Genes: SAMN02745208_02108

579. Glyoxylate reductase (NADP) (reversible) (R0122_REV)
   Glyoxylate [cytoplasm] + H+ [cytoplasm] + NADPH [cytoplasm] + 1.31871e-05 prot-A0A8B4BSM4 [unknownCompartment3] → Glycolate [cytoplasm] + NADP [cytoplasm]
   Genes: SAMN02745208_00988

580. (S)-2-Hydroxy-acid:oxygen 2-oxidoreductase (R0112)
   Glycolate [cytoplasm] + O2 [cytoplasm] + 0.442904 prot-A0A8B4BRW1 [unknownCompartment3] + 0.450792 prot-A0A8B4BUS8 [unknownCompartment3] → Glyoxylate [cytoplasm] + H2O2 [cytoplasm]
   Genes: SAMN02745208_00786 and SAMN02745208_00787

581. glycolaldehyde:NAD+ oxidoreductase (reversible) (R0119_REV)
   Glycolate [cytoplasm] + H+ [cytoplasm] + NADH [cytoplasm] + 0.155287 prot_standard [unknownCompartment3] → Glycolaldehyde [cytoplasm] + H2O [cytoplasm] + NAD [cytoplasm]

582. glycolaldehyde:NAD+ oxidoreductase (R0119)
   Glycolaldehyde [cytoplasm] + H2O [cytoplasm] + NAD [cytoplasm] + 0.155287 prot_standard [unknownCompartment3] → Glycolate [cytoplasm] + H+ [cytoplasm] + NADH [cytoplasm]

583. Glyoxylate reductase (NADP) (R0122)
   Glycolate [cytoplasm] + NADP [cytoplasm] + 1.31871e-05 prot-A0A8B4BSM4 [unknownCompartment3] → Glyoxylate [cytoplasm] + H+ [cytoplasm] + NADPH [cytoplasm]
   Genes: SAMN02745208_00988

584. pyruvate:pyruvate acetaldehydetransferase (decarboxylating); (R0396)
   2 Pyruvate [cytoplasm] + 0.0873646 prot-A0A8B4BRA2 [unknownCompartment3] + 0.284481 prot-A0A8B4BTC7 [unknownCompartment3] + 0.282172 prot-A0A8B4BY59 [unknownCompartment3] → (S)-2-Acetolactate [cytoplasm] + CO2 [cytoplasm]
   Genes: SAMN02745208_00708 and SAMN02745208_02796 and SAMN02745208_00709

585. 2-Acetolactate carboxy-lyase (R0138)
   (S)-2-Acetolactate [cytoplasm] + 0.116498 prot-A0A8B4BX26 [unknownCompartment3] → Acetoin [cytoplasm] + CO2 [cytoplasm]
   Genes: SAMN02745208_02795

586. (R,R)-Butane-2,3-diol:NAD+ oxidoreductase (reversible) (R0137_REV)
   Acetoin [cytoplasm] + H+ [cytoplasm] + NADH [cytoplasm] + 0.0486801 prot-A0A8B4C0P0 [unknownCompartment3] → 2-3-Butanediol [cytoplasm] + NAD [cytoplasm]
   Genes: SAMN02745208_02821

587. (R,R)-Butane-2,3-diol:NAD+ oxidoreductase (R0137)
   2-3-Butanediol [cytoplasm] + NAD [cytoplasm] + 0.0470574 prot-A0A8B4C0P0 [unknownCompartment3] → Acetoin [cytoplasm] + H+ [cytoplasm] + NADH [cytoplasm]
   Genes: SAMN02745208_02821

588. acetoin dehydrogenase (R0769_EXP_1)
   Acetoin [cytoplasm] + CoA [cytoplasm] + NAD [cytoplasm] + 0.231294 prot-A0A8B4BU27 [unknownCompartment3] → Acetaldehyde [cytoplasm] + Acetyl-CoA [cytoplasm] + H+ [cytoplasm] + NADH [cytoplasm]
   Genes: SAMN02745208_01570

589. acetoin dehydrogenase (R0769_EXP_2)
   Acetoin [cytoplasm] + CoA [cytoplasm] + NAD [cytoplasm] + 0.727006 prot-A0A8B4BTI3 [unknownCompartment3] → Acetaldehyde [cytoplasm] + Acetyl-CoA [cytoplasm] + H+ [cytoplasm] + NADH [cytoplasm]
   Genes: SAMN02745208_01511

590. (S)-2-Acetolactate methylmutase (R0421)
   (S)-2-Acetolactate [cytoplasm] + 7.48413 prot-A0A8B4BU23 [unknownCompartment3] → 2-Oxo-3-hydroxyisovalerate [cytoplasm]
   Genes: SAMN02745208_00707

591. (R)-2,3-Dihydroxy-3-methylbutanoate:NADP+ oxidoreductase (reversible) (R0416_REV)
   2-Oxo-3-hydroxyisovalerate [cytoplasm] + H+ [cytoplasm] + NADPH [cytoplasm] + 10.6916 prot-A0A8B4BU23 [unknownCompartment3] → 2-3-Dihydroxy-isovalerate [cytoplasm] + NADP [cytoplasm]
   Genes: SAMN02745208_00707

592. (R)-2,3-Dihydroxy-3-methylbutanoate:NADP+ oxidoreductase (R0416)
   2-3-Dihydroxy-isovalerate [cytoplasm] + NADP [cytoplasm] + 0.133816 prot-A0A8B4BU23 [unknownCompartment3] → 2-Oxo-3-hydroxyisovalerate [cytoplasm] + H+ [cytoplasm] + NADPH [cytoplasm]
   Genes: SAMN02745208_00707

593. (S)-2-Acetolactate methylmutase (reversible) (R0421_REV)
   2-Oxo-3-hydroxyisovalerate [cytoplasm] + 0.133816 prot-A0A8B4BU23 [unknownCompartment3] → (S)-2-Acetolactate [cytoplasm]
   Genes: SAMN02745208_00707

594. 2,3-Dihydroxy-3-methylbutanoate:NADP+ oxidoreductase (isomerizing) (R0549)
   (S)-2-Acetolactate [cytoplasm] + H+ [cytoplasm] + NADPH [cytoplasm] + 7.48413 prot-A0A8B4BU23 [unknownCompartment3] → 2-3-Dihydroxy-isovalerate [cytoplasm] + NADP [cytoplasm]
   Genes: SAMN02745208_00707

595. 2,3-Dihydroxy-3-methylbutanoate hydro-lyase (R0541)
   2-3-Dihydroxy-isovalerate [cytoplasm] + 0.223014 prot-A0A8B4BS03 [unknownCompartment3] → 3-Methyl-2-oxobutanoate [cytoplasm] + H2O [cytoplasm]
   Genes: SAMN02745208_00711

596. L-Valine:NAD+ oxidoreductase(deaminating) (reversible) (R0402_REV)
   3-Methyl-2-oxobutanoate [cytoplasm] + H+ [cytoplasm] + NADH [cytoplasm] + NH3 [cytoplasm] + 0.03988 prot-A0A8B4BVY9 [unknownCompartment3] → H2O [cytoplasm] + L-Valine [cytoplasm] + NAD [cytoplasm]
   Genes: SAMN02745208_01512

597. L-Valine:NAD+ oxidoreductase(deaminating) (R0402)
   H2O [cytoplasm] + L-Valine [cytoplasm] + NAD [cytoplasm] + 0.03988 prot-A0A8B4BVY9 [unknownCompartment3] → 3-Methyl-2-oxobutanoate [cytoplasm] + H+ [cytoplasm] + NADH [cytoplasm] + NH3 [cytoplasm]
   Genes: SAMN02745208_01512

598. L-Valine:2-oxoglutarate aminotransferase (reversible) (R0542_REV)
   3-Methyl-2-oxobutanoate [cytoplasm] + L-Glutamate [cytoplasm] + 0.0103217 prot-A0A8B4BUZ6 [unknownCompartment3] → 2-Oxoglutarate [cytoplasm] + L-Valine [cytoplasm]
   Genes: SAMN02745208_02032

599. 4-Hydroxy-L-glutamate:2-oxoglutarate aminotransferase (R0450_EXP_2)
   2-Oxoglutarate [cytoplasm] + 4-Hydroxy-L-glutamate [cytoplasm] + 0.0370678 prot-A0A8B4BQM8 [unknownCompartment3] → 4-Hydroxy-2-oxoglutarate [cytoplasm] + L-Glutamate [cytoplasm]
   Genes: SAMN02745208_00304

600. 5-Amino-2-oxopentanoate:2-oxoglutarate aminotransferase (R0460)
   Imidazole-acetol-phosphate [cytoplasm] + L-Glutamate [cytoplasm] + 0.00368038 prot-A0A8B4BQI5 [unknownCompartment3] → 2-Oxoglutarate [cytoplasm] + L-Histidinol-phosphate [cytoplasm]
   Genes: SAMN02745208_00331

601. 5-Amino-2-oxopentanoate:2-oxoglutarate aminotransferase (reversible) (R0460_REV)
   2-Oxoglutarate [cytoplasm] + L-Histidinol-phosphate [cytoplasm] + 0.00368038 prot-A0A8B4BQI5 [unknownCompartment3] → Imidazole-acetol-phosphate [cytoplasm] + L-Glutamate [cytoplasm]
   Genes: SAMN02745208_00331

602. L-Phenylalanine:2-oxoglutarate aminotransferase (reversible) (R0468_REV_EXP_1)
   L-Glutamate [cytoplasm] + Phenylpyruvate [cytoplasm] + 0.0179979 prot-A0A8B4BZL2 [unknownCompartment3] → 2-Oxoglutarate [cytoplasm] + L-Phenylalanine [cytoplasm]
   Genes: SAMN02745208_02424

603. L-Phenylalanine:2-oxoglutarate aminotransferase (R0468_EXP_1)
   2-Oxoglutarate [cytoplasm] + L-Phenylalanine [cytoplasm] + 0.0374491 prot-A0A8B4BZL2 [unknownCompartment3] → L-Glutamate [cytoplasm] + Phenylpyruvate [cytoplasm]
   Genes: SAMN02745208_02424

604. L-Phenylalanine:2-oxoglutarate aminotransferase (reversible) (R0468_REV_EXP_2)
   L-Glutamate [cytoplasm] + Phenylpyruvate [cytoplasm] + 0.0178147 prot-A0A8B4BQM8 [unknownCompartment3] → 2-Oxoglutarate [cytoplasm] + L-Phenylalanine [cytoplasm]
   Genes: SAMN02745208_00304

605. L-Phenylalanine:2-oxoglutarate aminotransferase (R0468_EXP_2)
   2-Oxoglutarate [cytoplasm] + L-Phenylalanine [cytoplasm] + 0.0370678 prot-A0A8B4BQM8 [unknownCompartment3] → L-Glutamate [cytoplasm] + Phenylpyruvate [cytoplasm]
   Genes: SAMN02745208_00304

606. L-Phenylalanine:2-oxoglutarate aminotransferase (reversible) (R0468_REV_EXP_3)
   L-Glutamate [cytoplasm] + Phenylpyruvate [cytoplasm] + 0.0170286 prot-A0A8B4BQI5 [unknownCompartment3] → 2-Oxoglutarate [cytoplasm] + L-Phenylalanine [cytoplasm]
   Genes: SAMN02745208_00331

607. L-Phenylalanine:2-oxoglutarate aminotransferase (R0468_EXP_3)
   2-Oxoglutarate [cytoplasm] + L-Phenylalanine [cytoplasm] + 0.0354322 prot-A0A8B4BQI5 [unknownCompartment3] → L-Glutamate [cytoplasm] + Phenylpyruvate [cytoplasm]
   Genes: SAMN02745208_00331

608. L-Tyrosine:2-oxoglutarate aminotransferase (reversible) (R0469_REV_EXP_1)
   4-Hydroxyphenylpyruvate [cytoplasm] + L-Glutamate [cytoplasm] + 0.0179979 prot-A0A8B4BZL2 [unknownCompartment3] → 2-Oxoglutarate [cytoplasm] + L-Tyrosine [cytoplasm]
   Genes: SAMN02745208_02424

609. L-Tyrosine:2-oxoglutarate aminotransferase (R0469_EXP_1)
   2-Oxoglutarate [cytoplasm] + L-Tyrosine [cytoplasm] + 0.00388987 prot-A0A8B4BZL2 [unknownCompartment3] → 4-Hydroxyphenylpyruvate [cytoplasm] + L-Glutamate [cytoplasm]
   Genes: SAMN02745208_02424

610. L-Tyrosine:2-oxoglutarate aminotransferase (reversible) (R0469_REV_EXP_2)
   4-Hydroxyphenylpyruvate [cytoplasm] + L-Glutamate [cytoplasm] + 0.0178147 prot-A0A8B4BQM8 [unknownCompartment3] → 2-Oxoglutarate [cytoplasm] + L-Tyrosine [cytoplasm]
   Genes: SAMN02745208_00304

611. L-Tyrosine:2-oxoglutarate aminotransferase (R0469_EXP_2)
   2-Oxoglutarate [cytoplasm] + L-Tyrosine [cytoplasm] + 0.00385027 prot-A0A8B4BQM8 [unknownCompartment3] → 4-Hydroxyphenylpyruvate [cytoplasm] + L-Glutamate [cytoplasm]
   Genes: SAMN02745208_00304

612. L-Tyrosine:2-oxoglutarate aminotransferase (reversible) (R0469_REV_EXP_3)
   4-Hydroxyphenylpyruvate [cytoplasm] + L-Glutamate [cytoplasm] + 0.0170286 prot-A0A8B4BQI5 [unknownCompartment3] → 2-Oxoglutarate [cytoplasm] + L-Tyrosine [cytoplasm]
   Genes: SAMN02745208_00331

613. L-Tyrosine:2-oxoglutarate aminotransferase (R0469_EXP_3)
   2-Oxoglutarate [cytoplasm] + L-Tyrosine [cytoplasm] + 0.00368038 prot-A0A8B4BQI5 [unknownCompartment3] → 4-Hydroxyphenylpyruvate [cytoplasm] + L-Glutamate [cytoplasm]
   Genes: SAMN02745208_00331

614. D-Alanine:2-oxoglutarate aminotransferase (R0489)
   L-Glutamate [cytoplasm] + Pyruvate [cytoplasm] + 0.0259526 prot-A0A8B4BS58 [unknownCompartment3] → 2-Oxoglutarate [cytoplasm] + L-Alanine [cytoplasm]
   Genes: SAMN02745208_00226

615. D-Alanine:2-oxoglutarate aminotransferase (reversible) (R0489_REV)
   2-Oxoglutarate [cytoplasm] + L-Alanine [cytoplasm] + 0.033938 prot-A0A8B4BS58 [unknownCompartment3] → L-Glutamate [cytoplasm] + Pyruvate [cytoplasm]
   Genes: SAMN02745208_00226

616. Tetrahydrofolate:L-glutamate gamma-ligase (ADP-forming) (R0564)
   ATP [cytoplasm] + L-Glutamate [cytoplasm] + Tetrahydrofolate [cytoplasm] + 6.85097 prot-A0A8B4BTX3 [unknownCompartment3] → ADP [cytoplasm] + Phosphate [cytoplasm] + THF-L-glutamate [cytoplasm]
   Genes: SAMN02745208_01615

617. 7,8-dihydropteroate:L-glutamate ligase (ADP-forming) (R0566)
   ATP [cytoplasm] + Dihydropteroate [cytoplasm] + L-Glutamate [cytoplasm] + 6.85097 prot-A0A8B4BTX3 [unknownCompartment3] → ADP [cytoplasm] + Dihydrofolate [cytoplasm] + Phosphate [cytoplasm]
   Genes: SAMN02745208_01615

618. 5,6,7,8-Tetrahydrofolate:NADP+ oxidoreductase (reversible) (R0563_REV)
   Dihydrofolate [cytoplasm] + H+ [cytoplasm] + NADPH [cytoplasm] + 0.0237143 prot-A0A8B4BRN4 [unknownCompartment3] → NADP [cytoplasm] + Tetrahydrofolate [cytoplasm]
   Genes: SAMN02745208_00024

619. Formate:tetrahydrofolate ligase (ADP-forming) (R0115)
   ATP [cytoplasm] + Formate [cytoplasm] + Tetrahydrofolate [cytoplasm] + 2.75589 prot-A0A8B4BPB0 [unknownCompartment3] → 10-Formyl-THF [cytoplasm] + ADP [cytoplasm] + Phosphate [cytoplasm]
   Genes: SAMN02745208_00031

620. glycine synthase (R0117)
   Glycine [cytoplasm] + NAD [cytoplasm] + Tetrahydrofolate [cytoplasm] + 0.663596 prot-A0A8B4BRE6 [unknownCompartment3] + 0.543022 prot-A0A8B4BSB3 [unknownCompartment3] + 0.717783 prot-A0A8B4BT04 [unknownCompartment3] + 0.659516 prot-A0A8B4BTI3 [unknownCompartment3] + 0.646225 prot-A0A8B4BTR5 [unknownCompartment3] + 0.650598 prot-A0A8B4BUD1 [unknownCompartment3] + 0.187467 prot-A0A8B4BX27 [unknownCompartment3] → 5-10-Methylenetetrahydrofolate [cytoplasm] + CO2 [cytoplasm] + H+ [cytoplasm] + NADH [cytoplasm] + NH3 [cytoplasm]
   Genes: SAMN02745208_01154 and SAMN02745208_01155 and SAMN02745208_01573 and SAMN02745208_01511 and SAMN02745208_00426 and SAMN02745208_01153 and SAMN02745208_01981

621. 5,10-Methylenetetrahydrofolate:glycine hydroxymethyltransferase (R0503)
   5-10-Methylenetetrahydrofolate [cytoplasm] + Glycine [cytoplasm] + H2O [cytoplasm] + 2.52617 prot-A0A8B4BX43 [unknownCompartment3] → L-Serine [cytoplasm] + Tetrahydrofolate [cytoplasm]
   Genes: SAMN02745208_02001

622. L-serine ammonia-lyase (R0369)
   L-Serine [cytoplasm] + 0.0145745 prot-A0A8B4BUZ8 [unknownCompartment3] + 0.0112844 prot-A0A8B4BVF3 [unknownCompartment3] → NH3 [cytoplasm] + Pyruvate [cytoplasm]
   Genes: SAMN02745208_01884 and SAMN02745208_01885

623. pyruvate:2-oxobutanoate acetaldehydetransferase (decarboxylating (R0428)
   2-Oxobutyrate [cytoplasm] + Pyruvate [cytoplasm] + 0.0436823 prot-A0A8B4BRA2 [unknownCompartment3] + 0.142241 prot-A0A8B4BTC7 [unknownCompartment3] + 0.141086 prot-A0A8B4BY59 [unknownCompartment3] → 2-Aceto-2-hydroxybutanoate [cytoplasm] + CO2 [cytoplasm]
   Genes: SAMN02745208_00708 and SAMN02745208_02796 and SAMN02745208_00709

624. (S)-2-Aceto-2-hydroxybutanoate:NADP+ oxidoreductase (isomerizing) (R0419)
   2-Aceto-2-hydroxybutanoate [cytoplasm] + 24.0481 prot-A0A8B4BU23 [unknownCompartment3] → (R)-3-Hydroxy-3-methyl-2-oxopentanoate [cytoplasm]
   Genes: SAMN02745208_00707

625. (R)-2,3-Dihydroxy-3-methylpentanoate:NADP+ oxidoreductase (reversible) (R0418_REV)
   (R)-3-Hydroxy-3-methyl-2-oxopentanoate [cytoplasm] + H+ [cytoplasm] + NADPH [cytoplasm] + 10.6916 prot-A0A8B4BU23 [unknownCompartment3] → 2-3-Dihydroxy-3-methylvalerate [cytoplasm] + NADP [cytoplasm]
   Genes: SAMN02745208_00707

626. (R)-2,3-Dihydroxy-3-methylpentanoate:NADP+ oxidoreductase (R0418)
   2-3-Dihydroxy-3-methylvalerate [cytoplasm] + NADP [cytoplasm] + 0.133816 prot-A0A8B4BU23 [unknownCompartment3] → (R)-3-Hydroxy-3-methyl-2-oxopentanoate [cytoplasm] + H+ [cytoplasm] + NADPH [cytoplasm]
   Genes: SAMN02745208_00707

627. (S)-2-Aceto-2-hydroxybutanoate:NADP+ oxidoreductase (isomerizing) (reversible) (R0419_REV)
   (R)-3-Hydroxy-3-methyl-2-oxopentanoate [cytoplasm] + 26.1161 prot-A0A8B4BU23 [unknownCompartment3] → 2-Aceto-2-hydroxybutanoate [cytoplasm]
   Genes: SAMN02745208_00707

628. (R)-2,3-Dihydroxy-3-methylpentanoate hydro-lyase (R0420)
   2-3-Dihydroxy-3-methylvalerate [cytoplasm] + 0.223014 prot-A0A8B4BS03 [unknownCompartment3] → 3MOP [cytoplasm] + H2O [cytoplasm]
   Genes: SAMN02745208_00711

629. L-aspartate-4-semialdehyde hydro-lyase [adding pyruvate and cyclizing (R0441)
   L-Aspartic-4-semialdehyde [cytoplasm] + Pyruvate [cytoplasm] + 0.018368 prot-A0A8B4BRS9 [unknownCompartment3] → 4-Hydroxy-tetrahydrodipicolinate [cytoplasm] + H2O [cytoplasm]
   Genes: SAMN02745208_00075

630. 2,3,4,5-tetrahydrodipicolinate:NAD+ 4-oxidoreductase (R0437)
   4-Hydroxy-tetrahydrodipicolinate [cytoplasm] + H+ [cytoplasm] + NADH [cytoplasm] + 0.385 prot-A0A8B4BQN9 [unknownCompartment3] → H2O [cytoplasm] + NAD [cytoplasm] + tetrahydrodipicolinate [cytoplasm]
   Genes: SAMN02745208_00315

631. 4-hydroxy-tetrahydrodipicolinate reductase (R0707)
   4-Hydroxy-tetrahydrodipicolinate [cytoplasm] + H+ [cytoplasm] + NADPH [cytoplasm] + 0.475588 prot-A0A8B4BQN9 [unknownCompartment3] → H2O [cytoplasm] + NADP [cytoplasm] + tetrahydrodipicolinate [cytoplasm]
   Genes: SAMN02745208_00315

632. 1-Deoxy-D-xylulose-5-phosphate pyruvate-lyase (carboxylating) (R0601)
   Glyceraldehyde3-phosphate [cytoplasm] + Pyruvate [cytoplasm] + 0.723259 prot-A0A8B4BVZ5 [unknownCompartment3] → 1-deoxy-D-xylulose5-phosphate [cytoplasm] + CO2 [cytoplasm]
   Genes: SAMN02745208_01522

633. 1-Deoxy-D-xylulose-5-phosphate isomeroreductase (reversible) (R0603_REV)
   1-deoxy-D-xylulose5-phosphate [cytoplasm] + H+ [cytoplasm] + NADPH [cytoplasm] + 2.12035 prot-A0A8B4BQ78 [unknownCompartment3] → 2-C-methyl-D-erythritol4-phosphate [cytoplasm] + NADP [cytoplasm]
   Genes: SAMN02745208_00097

634. CTP: 2-C-Methyl-D-erythritol 4-phosphate cytidylyltransferase (R0599)
   2-C-methyl-D-erythritol4-phosphate [cytoplasm] + CTP [cytoplasm] + 0.12539 prot-A0A8B4BYL5 [unknownCompartment3] → 4-cytidine5-diphospho-2-C-methyl-D-erythritol [cytoplasm] + PPi [cytoplasm]
   Genes: SAMN02745208_02546

635. CTP: 2-C-Methyl-D-erythritol 4-phosphate cytidylyltransferase (reversible) (R0599_REV)
   4-cytidine5-diphospho-2-C-methyl-D-erythritol [cytoplasm] + PPi [cytoplasm] + 0.12539 prot-A0A8B4BYL5 [unknownCompartment3] → 2-C-methyl-D-erythritol4-phosphate [cytoplasm] + CTP [cytoplasm]
   Genes: SAMN02745208_02546

636. 1-Deoxy-D-xylulose-5-phosphate isomeroreductase (R0603)
   2-C-methyl-D-erythritol4-phosphate [cytoplasm] + NADP [cytoplasm] + 0.306893 prot-A0A8B4BQ78 [unknownCompartment3] → 1-deoxy-D-xylulose5-phosphate [cytoplasm] + H+ [cytoplasm] + NADPH [cytoplasm]
   Genes: SAMN02745208_00097

637. ATP:nucleoside-diphosphate phosphatransferase (reversible) (R0290_REV)
   ADP [cytoplasm] + CTP [cytoplasm] + 0.0201516 prot-A0A8B4BQQ2 [unknownCompartment3] → ATP [cytoplasm] + CDP [cytoplasm]
   Genes: SAMN02745208_00336

638. ATP:CMP phosphotransferase (reversible) (R0286_REV)
   ADP [cytoplasm] + CDP [cytoplasm] + 0.0655657 prot-A0A8B4BT32 [unknownCompartment3] → ATP [cytoplasm] + CMP [cytoplasm]
   Genes: SAMN02745208_00350

639. ATP:nucleoside-diphosphate phosphatransferase (R0290)
   ATP [cytoplasm] + CDP [cytoplasm] + 0.0022133 prot-A0A8B4BQQ2 [unknownCompartment3] → ADP [cytoplasm] + CTP [cytoplasm]
   Genes: SAMN02745208_00336

640. Ribonucleotide reductase: CTP (R0316)
   CTP [cytoplasm] + Thioredoxin [cytoplasm] + 649.528 prot-A0A8B4BXV7 [unknownCompartment3] → H2O [cytoplasm] + Thioredoxin-disulfide [cytoplasm] + dCTP [cytoplasm]
   Genes: SAMN02745208_02823

641. TRDR (R0314_EXP_1)
   H+ [cytoplasm] + NADPH [cytoplasm] + Thioredoxin-disulfide [cytoplasm] + 0.285244 prot-A0A8B4BQD7 [unknownCompartment3] → NADP [cytoplasm] + Thioredoxin [cytoplasm]
   Genes: SAMN02745208_00562

642. adenosine 3,5-bisphosphate,sulfite:oxidized-thioredoxin oxidoreductase (R0146_EXP_1)
   3-phosphoadenylylsulfate [cytoplasm] + Thioredoxin [cytoplasm] + 2.44143 prot-A0A0B5X5D8 [unknownCompartment3] → H+ [cytoplasm] + PAP [cytoplasm] + Sulfite [cytoplasm] + Thioredoxin-disulfide [cytoplasm]
   Genes: SAMN02745208_03044

643. adenosine-3',5'-bisphosphate 3'-phosphohydrolase (R0793)
   H2O [cytoplasm] + PAP [cytoplasm] + 0.57279 prot-A0A8B4BVN6 [unknownCompartment3] → AMP [cytoplasm] + Phosphate [cytoplasm]
   Genes: SAMN02745208_02264

644. (2R)-phospho-3-sulfolactate synthase (R0754)
   H+ [cytoplasm] + Phosphoenolpyruvate [cytoplasm] + Sulfite [cytoplasm] + 0.381598 prot-A0A8B4BU14 [unknownCompartment3] → (2R)-O-Phospho-3-sulfolactate [cytoplasm]
   Genes: SAMN02745208_01559

645. TRDR (R0314_EXP_2)
   H+ [cytoplasm] + NADPH [cytoplasm] + Thioredoxin-disulfide [cytoplasm] + 0.284501 prot-A0A8B4BUB0 [unknownCompartment3] → NADP [cytoplasm] + Thioredoxin [cytoplasm]
   Genes: SAMN02745208_00620

646. adenosine 3,5-bisphosphate,sulfite:oxidized-thioredoxin oxidoreductase (R0146_EXP_2)
   3-phosphoadenylylsulfate [cytoplasm] + Thioredoxin [cytoplasm] + 2.19849 prot-A0A8B4BW18 [unknownCompartment3] → H+ [cytoplasm] + PAP [cytoplasm] + Sulfite [cytoplasm] + Thioredoxin-disulfide [cytoplasm]
   Genes: SAMN02745208_01860

647. TRDR (R0314_EXP_3)
   H+ [cytoplasm] + NADPH [cytoplasm] + Thioredoxin-disulfide [cytoplasm] + 0.30694 prot-A0A8B4BR71 [unknownCompartment3] → NADP [cytoplasm] + Thioredoxin [cytoplasm]
   Genes: SAMN02745208_00355

648. Ribonucleotide reductase: ADP (R0261_EXP_1)
   ADP [cytoplasm] + Thioredoxin [cytoplasm] + 2.07862 prot-A0A8B4BSW8 [unknownCompartment3] → H2O [cytoplasm] + Thioredoxin-disulfide [cytoplasm] + dADP [cytoplasm]
   Genes: SAMN02745208_01158

649. TRDR (R0314_EXP_4)
   H+ [cytoplasm] + NADPH [cytoplasm] + Thioredoxin-disulfide [cytoplasm] + 0.162262 prot-A0A8B4BYQ3 [unknownCompartment3] → NADP [cytoplasm] + Thioredoxin [cytoplasm]
   Genes: SAMN02745208_03065

650. Ribonucleotide reductase: ADP (R0261_EXP_2)
   ADP [cytoplasm] + Thioredoxin [cytoplasm] + 1.83917 prot-A0A8B4BSZ0 [unknownCompartment3] → H2O [cytoplasm] + Thioredoxin-disulfide [cytoplasm] + dADP [cytoplasm]
   Genes: SAMN02745208_00969

651. ATP:nucleoside-diphosphate phosphatransferase (R0250)
   ATP [cytoplasm] + dADP [cytoplasm] + 0.0022133 prot-A0A8B4BQQ2 [unknownCompartment3] → ADP [cytoplasm] + dATP [cytoplasm]
   Genes: SAMN02745208_00336

652. ATP:nucleoside-diphosphate phosphatransferase (reversible) (R0250_REV)
   ADP [cytoplasm] + dATP [cytoplasm] + 0.0022133 prot-A0A8B4BQQ2 [unknownCompartment3] → ATP [cytoplasm] + dADP [cytoplasm]
   Genes: SAMN02745208_00336

653. ATP:AMP phosphotransferase (reversible) (R0253_REV)
   ADP [cytoplasm] + dADP [cytoplasm] + 0.00853413 prot-A0A8B4BUX5 [unknownCompartment3] → ATP [cytoplasm] + dAMP [cytoplasm]
   Genes: SAMN02745208_01696

654. ATP:AMP phosphotransferase (R0253)
   ATP [cytoplasm] + dAMP [cytoplasm] + 0.00759775 prot-A0A8B4BUX5 [unknownCompartment3] → ADP [cytoplasm] + dADP [cytoplasm]
   Genes: SAMN02745208_01696

655. dATP:cytidine 5-phosphotransferase (R0301)
   Cytidine [cytoplasm] + dATP [cytoplasm] + 2.12856 prot-A0A8B4BUA5 [unknownCompartment3] → CMP [cytoplasm] + dADP [cytoplasm]
   Genes: SAMN02745208_00810

656. dATP:uridine 5-phosphotransferase (R0302)
   Uridine [cytoplasm] + dATP [cytoplasm] + 2.12856 prot-A0A8B4BUA5 [unknownCompartment3] → UMP [cytoplasm] + dADP [cytoplasm]
   Genes: SAMN02745208_00810

657. Ribonucleotide reductase: ADP (R0261_EXP_3)
   ADP [cytoplasm] + Thioredoxin [cytoplasm] + 0.861434 prot-A0A8B4BSK6 [unknownCompartment3] → H2O [cytoplasm] + Thioredoxin-disulfide [cytoplasm] + dADP [cytoplasm]
   Genes: SAMN02745208_00967

658. Ribonucleotide reductase: GDP (R0262_EXP_1)
   GDP [cytoplasm] + Thioredoxin [cytoplasm] + 2.07862 prot-A0A8B4BSW8 [unknownCompartment3] → H2O [cytoplasm] + Thioredoxin-disulfide [cytoplasm] + dGDP [cytoplasm]
   Genes: SAMN02745208_01158

659. pyruvate kinase (reversible) (R0257_REV)
   ATP [cytoplasm] + dGDP [cytoplasm] + 0.0022133 prot-A0A8B4BQQ2 [unknownCompartment3] → ADP [cytoplasm] + dGTP [cytoplasm]
   Genes: SAMN02745208_00336

660. dGTP triphosphohydrolase (R0256)
   H2O [cytoplasm] + dGTP [cytoplasm] + 0.00360292 prot-A0A8B4BVA2 [unknownCompartment3] → Deoxyguanosine [cytoplasm] + Triphosphate [cytoplasm]
   Genes: SAMN02745208_01832

661. dGTP triphosphohydrolase (reversible) (R0256_REV)
   Deoxyguanosine [cytoplasm] + Triphosphate [cytoplasm] + 0.00360292 prot-A0A8B4BVA2 [unknownCompartment3] → H2O [cytoplasm] + dGTP [cytoplasm]
   Genes: SAMN02745208_01832

662. pyruvate kinase (R0257)
   ADP [cytoplasm] + dGTP [cytoplasm] + 0.0022133 prot-A0A8B4BQQ2 [unknownCompartment3] → ATP [cytoplasm] + dGDP [cytoplasm]
   Genes: SAMN02745208_00336

663. ATP:(d)GMP phosphotransferase (reversible) (R0264_REV)
   ADP [cytoplasm] + dGDP [cytoplasm] + 19.155 prot-A0A8B4BVN9 [unknownCompartment3] → ATP [cytoplasm] + dGMP [cytoplasm]
   Genes: SAMN02745208_02225

664. ATP:(d)GMP phosphotransferase (R0264)
   ATP [cytoplasm] + dGMP [cytoplasm] + 0.0127963 prot-A0A8B4BVN9 [unknownCompartment3] → ADP [cytoplasm] + dGDP [cytoplasm]
   Genes: SAMN02745208_02225

665. dGTP:uridine 5-phosphotransferase (R0312)
   Uridine [cytoplasm] + dGTP [cytoplasm] + 2.12856 prot-A0A8B4BUA5 [unknownCompartment3] → UMP [cytoplasm] + dGDP [cytoplasm]
   Genes: SAMN02745208_00810

666. dGTP:cytidine 5-phosphotransferase (R0319)
   Cytidine [cytoplasm] + dGTP [cytoplasm] + 2.12856 prot-A0A8B4BUA5 [unknownCompartment3] → CMP [cytoplasm] + dGDP [cytoplasm]
   Genes: SAMN02745208_00810

667. ATP:deoxyguanosine 5-phosphotransferase (R0259)
   ATP [cytoplasm] + Deoxyguanosine [cytoplasm] + 2.3087 prot-A0A8B4BYI4 [unknownCompartment3] → ADP [cytoplasm] + dGMP [cytoplasm]
   Genes: SAMN02745208_02510

668. Deoxyguanosine:orthophosphate ribosyltransferase (R0260)
   Deoxyguanosine [cytoplasm] + Phosphate [cytoplasm] + 0.062187 prot-A0A8B4BTH8 [unknownCompartment3] → Guanine [cytoplasm] + deoxyribose-1-phosphate [cytoplasm]
   Genes: SAMN02745208_01178